One subsystem of SRR9222117.asm1 (Gibbons-Lab/2021_microbiome_course_data), a genome-scale metabolic model of an organism or community that the file does not name: 12 reactions and 10 genes.
The model file names no subsystems; reactions are grouped by the subsystem or pathway that their identifiers have in BiGG, VMH, KEGG or MetaCyc, so a group may be only a fragment of its pathway.

1. Alcohol dehydrogenase (butanol) NADP depnedent, EC 1.1.1.-, 1.1.1.1, 1.1.1.188, 1.1.1.2, 1.1.1.21
   Butanol + NADP+ -> Butanal + H+ + NADPH  (cytosol)
   Genes: k141_178_25

2. Butanol synthase, EC 1.1.1.-
   Butanal + H+ + NADH <-> 1-Butanol + NAD+  (cytosol)
   Genes: k141_115_33 or k141_116_34 or k141_178_25 or k141_23_58 or k141_23_88 or k141_79_95

3. Butanol synthase (NADPH), EC 1.1.1.-, 1.1.1.1, 1.1.1.188, 1.1.1.2, 1.1.1.21
   Butanal + H+ + NADPH -> 1-Butanol + NADP+  (cytosol)
   Genes: k141_115_33 or k141_156_40

4. BNOCA
   Butanoyl-CoA + H+ + NADPH -> Butanal + CoA + NADP+  (cytosol)
   Genes: k141_115_33

5. Butyryl-coA reductase (NADH), EC 1.2.1.10, 1.2.1.57, 1.2.1.87
   Butanoyl-CoA + H+ + NADH -> Butanal + CoA + NAD+  (cytosol)
   Genes: k141_115_33

6. Butyrate kinase, EC 2.7.2.7
   ATP + Butyrate (n-C4:0) <-> ADP + Butanoyl phosphate  (cytosol)

7. Phosphate butyryltransferase, EC 2.3.1.19
   Butanoyl-CoA + Phosphate <-> Butanoyl phosphate + CoA  (cytosol)
   Genes: k141_155_28

8. HCO3 equilibration reaction, EC 4.2.1.1
   CO2 + H2O <-> H+ + Bicarbonate  (cytosol)
   Genes: k141_155_54 (can also be spontaneous)

9. ACTD_1
   Diacetyl + NADH + H+ -> R Acetoin + NAD+  (cytosol)
   Genes: k141_158_6

10. Acetoin dehydrogenase
   R Acetoin + NADP+ -> Diacetyl + H+ + NADPH  (cytosol)

11. SAOR
   Diacetyl + NADH + H+ -> S-acetoin + NAD+  (cytosol)
   Genes: k141_158_6

12. ARSR
   R Acetoin <-> S-acetoin  (cytosol)

Subsystem: Butanoate metabolism